One subsystem of coreModel_gimme (diCenzo-GC/Tn-Core), a genome-scale metabolic model of an organism or community that the file does not name: 14 reactions and 14 genes.
The model file names no subsystems; reactions are grouped by the subsystem or pathway that their identifiers have in BiGG, VMH, KEGG or MetaCyc, so a group may be only a fragment of its pathway.

- 2-Phospho-D-glycerate ⇌ H2O + Phosphoenolpyruvate in the cytosol. 2-Phospho-D-glycerate hydro-lyase (EC 4.2.1.11), encoded by smc01028. PROTEIN_ASSOCIATION:eno;KEGG_RID:R00658;PROTEIN_CLASS:4.2.1.11
- ATP + Pyruvate ⇌ ADP + Phosphoenolpyruvate in the cytosol. ATP:pyruvate O2-phosphotransferase (EC 2.7.1.40), encoded by smc04005. PROTEIN_ASSOCIATION:pykA;KEGG_RID:R00200;PROTEIN_CLASS:2.7.1.40
- Glucose-1-phosphate ⇌ D-glucose-6-phosphate in the cytosol. alpha-D-Glucose 1-phosphate 1,6-phosphomutase (EC 5.4.2.2, 5.4.2.5), encoded by smc03925. PROTEIN_ASSOCIATION:pgm;KEGG_RID:R00959;PROTEIN_CLASS:5.4.2.2
- D-glucose-6-phosphate ⇌ beta-D-Glucose 6-phosphate in the cytosol. alpha-D-Glucose 6-phosphate ketol-isomerase (EC 5.1.3.15, 5.3.1.9), encoded by smc02163. PROTEIN_ASSOCIATION:pgi;KEGG_RID:R02739;PROTEIN_CLASS:5.1.3.15
- beta-D-Glucose 6-phosphate ⇌ D-fructose-6-phosphate in the cytosol. beta-D-Glucose 6-phosphate ketol-isomerase (EC 5.3.1.9), encoded by smc02163. PROTEIN_ASSOCIATION:pgi;KEGG_RID:R03321;PROTEIN_CLASS:5.3.1.9
- ATP + beta-D-Glucose ⇌ ADP + beta-D-Glucose 6-phosphate in the cytosol. ATP:D-glucose 6-phosphotransferase (EC 2.7.1.1, 2.7.1.2), encoded by smc02835. PROTEIN_ASSOCIATION:glk;KEGG_RID:R01600;PROTEIN_CLASS:2.7.1.1
- Acetyl-CoA + Dihydrolipoamide ⇌ CoA + S-Acetyldihydrolipoamide in the cytosol. acetyl-CoA:enzyme N6-(dihydrolipoyl)lysine S-acetyltransferase (EC 2.3.1.12), encoded by smc01032. PROTEIN_ASSOCIATION:pdhB;KEGG_RID:R02569;PROTEIN_CLASS:2.3.1.12
- Lipoamide + 2-Hydroxyethyl-ThPP ⇌ TPP + S-Acetyldihydrolipoamide in the cytosol. 2-(alpha-Hydroxyethyl)thiamine diphosphate:lipoamide (EC 1.2.4.1), encoded by smc01031 and smc01030. PROTEIN_ASSOCIATION:(pdhAb and pdhAa);KEGG_RID:R03270;PROTEIN_CLASS:1.2.4.1
- H+ + Pyruvate + TPP → CO2 + 2-Hydroxyethyl-ThPP in the cytosol. pyruvate:thiamin diphosphate acetaldehydetransferase (EC 1.2.4.1, 2.2.1.6, 4.1.1.1), encoded by (smc01431 and smc01430) or (smc01031 and smc01030). PROTEIN_ASSOCIATION:((ilvI and ilvH) or (pdhAb and pdhAa));KEGG_RID:R00014;PROTEIN_CLASS:2.2.1.6
- 2-Phospho-D-glycerate ⇌ 3-Phosphoglycerate in the cytosol. 2-Phospho-D-glycerate 2,3-phosphomutase (EC 5.4.2.1, 5.4.2.11, 5.4.2.12), encoded by smc02838. PROTEIN_ASSOCIATION:(gpmA or gpmB or sma0527);KEGG_RID:R01518;PROTEIN_CLASS:5.4.2.4
- H+ + ATP + 3-Phosphoglycerate ⇌ ADP + 1,3-Bisphospho-D-glycerate in the cytosol. ATP:3-phospho-D-glycerate 1-phosphotransferase (EC 2.7.2.3), encoded by smc03981. PROTEIN_ASSOCIATION:pgk;KEGG_RID:R01512;PROTEIN_CLASS:2.7.2.3
- NADPH + 1,3-Bisphospho-D-glycerate → NADP + Phosphate + Glyceraldehyde3-phosphate in the cytosol. D-Glyceraldehyde-3-phosphate:NADP+ oxidoreductase(phosphorylating) (EC 1.2.1.13, 1.2.1.59), encoded by smc03979. PROTEIN_ASSOCIATION:gap;KEGG_RID:R01063;PROTEIN_CLASS:1.2.1.13
- NAD + Phosphate + Glyceraldehyde3-phosphate ⇌ NADH + 1,3-Bisphospho-D-glycerate in the cytosol. D-Glyceraldehyde-3-phosphate:NAD+ oxidoreductase(phosphorylating) (EC 1.2.1.12, 1.2.1.59), encoded by smc03979. PROTEIN_ASSOCIATION:gap;KEGG_RID:R01061;PROTEIN_CLASS:1.2.1.13
- Glyceraldehyde3-phosphate ⇌ Glycerone-phosphate in the cytosol. D-Glyceraldehyde-3-phosphate ketol-isomerase (EC 5.3.1.1), encoded by smc01614. PROTEIN_ASSOCIATION:(tpiB or tpiA);KEGG_RID:R01015;PROTEIN_CLASS:5.3.1.1

Genes: smc01028, smc03925, smc02163, smc03979, smc01431, smc01430, smc01031, smc01030, smc02835, smc01032, smc02838, smc04005, smc03981, smc01614

Subsystem: Glycolysis / Gluconeogenesis